# Chloroalkane and chloroalkene degradation - Burkholderia mallei 2002734299
KEGG pathway bmab00625
Organism: Burkholderia mallei 2002734299 (Prokaryotes > Bacteria > Betaproteobacteria > Burkholderia)
Genes are placed on KEGG's reference pathway by orthology. The organism may not use every step.
Class: Metabolism > Xenobiotics biodegradation and metabolism

[Reactions]
* Formaldehyde => Formate. Formaldehyde + NAD+ + H2O <=> Formate + NADH + H+ (R00604, EC 1.2.1.46). Catalysed by glutathione-independent formaldehyde dehydrogenase: fdhA (BM45_4789).
* Chloroacetaldehyde => Chloroacetic acid. Chloroacetaldehyde + NAD+ + H2O <=> Chloroacetic acid + NADH + H+ (R05286, EC 1.2.1.3). Catalysed by aldehyde dehydrogenase (NAD+): BM45_1142, BM45_1591.
* Chloroacetic acid => Glycolate. Chloroacetic acid + H2O <=> Glycolate + Hydrochloric acid (R05287, EC 3.8.1.2). Catalysed by 2-haloacid dehalogenase: BM45_4829, dehII (BM45_1328), dehII (BM45_4292).
* trans-3-Chloro-2-propene-1-ol => trans-3-Chloroallyl aldehyde. trans-3-Chloro-2-propene-1-ol + NAD+ <=> trans-3-Chloroallyl aldehyde + NADH + H+ (R05233, EC 1.1.1.1). Catalysed by S-(hydroxymethyl)glutathione dehydrogenase / alcohol dehydrogenase: BM45_642.
* trans-3-Chloroallyl aldehyde => trans-3-Chloroacrylic acid. trans-3-Chloroallyl aldehyde + H2O <=> trans-3-Chloroacrylic acid + 2 H+ (R05237, EC 1.2.1.3). Catalysed by aldehyde dehydrogenase (NAD+): BM45_1142, BM45_1591.
* cis-3-Chloro-2-propene-1-ol => cis-3-Chloroallyl aldehyde. cis-3-Chloro-2-propene-1-ol + NAD+ <=> cis-3-Chloroallyl aldehyde + NADH + H+ (R05234, EC 1.1.1.1). Catalysed by S-(hydroxymethyl)glutathione dehydrogenase / alcohol dehydrogenase: BM45_642.
* cis-3-Chloroallyl aldehyde => cis-3-Chloroacrylic acid. cis-3-Chloroallyl aldehyde + H2O <=> cis-3-Chloroacrylic acid + 2 H+ (R05238, EC 1.2.1.3). Catalysed by aldehyde dehydrogenase (NAD+): BM45_1142, BM45_1591.
